A KEGG organism pathway
Organism: Paracoccus sp. AK26 (Prokaryotes > Bacteria > Alphaproteobacteria > Paracoccus)
Derived from the reference map by orthology, which does not show that the pathway is active here.

Reaction sequence 1
1) L-Glutamate => N-Acetyl-L-glutamate. Acetyl-CoA + L-Glutamate <=> CoA + N-Acetyl-L-glutamate (R00259, EC 2.3.1.1). Catalysed by glutamate N-acetyltransferase / amino-acid N-acetyltransferase: argJ (FIU66_02595).
2) N-Acetyl-L-glutamate => N-Acetyl-L-glutamate 5-phosphate. ATP + N-Acetyl-L-glutamate <=> ADP + N-Acetyl-L-glutamate 5-phosphate (R02649, EC 2.7.2.8). Catalysed by acetylglutamate kinase: argB (FIU66_10760).
3) N-Acetyl-L-glutamate 5-phosphate => N-Acetyl-L-glutamate 5-semialdehyde. N-Acetyl-L-glutamate 5-semialdehyde + Orthophosphate + NADP+ <=> N-Acetyl-L-glutamate 5-phosphate + NADPH + H+ (R03443, EC 1.2.1.38). Catalysed by N-acetyl-gamma-glutamyl-phosphate reductase: argC (FIU66_13415).
4) N-Acetyl-L-glutamate 5-semialdehyde => N-Acetylornithine. N-Acetylornithine + 2-Oxoglutarate <=> N-Acetyl-L-glutamate 5-semialdehyde + L-Glutamate (R02283, EC 2.6.1.11). Catalysed by acetylornithine/N-succinyldiaminopimelate aminotransferase: FIU66_11215.
5) N-Acetylornithine <=> L-Ornithine. N-Acetylornithine + L-Glutamate <=> L-Ornithine + N-Acetyl-L-glutamate (R02282, EC 2.3.1.35). Catalysed by glutamate N-acetyltransferase / amino-acid N-acetyltransferase: argJ.

Reaction sequence 2
1) Carbamoyl phosphate + L-Ornithine => L-Citrulline. Carbamoyl phosphate + L-Ornithine <=> Orthophosphate + L-Citrulline (R01398, EC 2.1.3.3). Catalysed by ornithine carbamoyltransferase: argF (FIU66_11210).
2) L-Citrulline + L-Aspartate => N-(L-Arginino)succinate. ATP + L-Citrulline + L-Aspartate <=> AMP + Diphosphate + N-(L-Arginino)succinate (R01954, EC 6.3.4.5). Catalysed by argininosuccinate synthase: FIU66_02725.
3) N-(L-Arginino)succinate => L-Arginine + Fumarate. N-(L-Arginino)succinate <=> Fumarate + L-Arginine (R01086, EC 4.3.2.1). Catalysed by argininosuccinate lyase: argH (FIU66_02520).

Reaction sequence 3 (genes listed for only part of it)
1) Ammonia => L-Glutamine. ATP + L-Glutamate + Ammonia <=> ADP + Orthophosphate + L-Glutamine (R00253, EC 6.3.1.2). Catalysed by glutamine synthetase: glnA (FIU66_09335), FIU66_09430, FIU66_11585, FIU66_06565.
2) L-Glutamine => Carbamoyl phosphate. 2 ATP + L-Glutamine + HCO3- + H2O <=> 2 ADP + Orthophosphate + L-Glutamate + Carbamoyl phosphate (R00575, EC 6.3.5.5). Catalysed by carbamoyl-phosphate synthase large subunit: carB (FIU66_13330); carbamoyl-phosphate synthase small subunit: carA (FIU66_10505).
3) Carbamoyl phosphate => L-Citrulline. Reaction R01398 (argF), as in step 1 of reaction sequence 2.
4) L-Citrulline => N-(L-Arginino)succinate. Reaction R01954 (FIU66_02725), as in step 2 of reaction sequence 2.
5) N-(L-Arginino)succinate => L-Arginine. Reaction R01086 (argH), as in step 3 of reaction sequence 2.
6) L-Arginine => CO2 + Ammonia. Reaction R13308. No gene is listed for this step.

Further reactions
- L-Arginine => L-Ornithine + Urea. L-Arginine + H2O <=> L-Ornithine + Urea (R00551, EC 3.5.3.1). Catalysed by arginase: rocF (FIU66_11250), rocF (FIU66_14425).
- L-Glutamate <=> Ammonia. L-Glutamate + NAD+ + H2O <=> 2-Oxoglutarate + Ammonia + NADH + H+ (R00243, EC 1.4.1.3). Catalysed by glutamate dehydrogenase (NAD(P)+): FIU66_02295.
- L-Glutamate <=> Ammonia. L-Glutamate + NADP+ + H2O <=> 2-Oxoglutarate + Ammonia + NADPH + H+ (R00248, EC 1.4.1.3). Catalysed by glutamate dehydrogenase (NAD(P)+): FIU66_02295.
- L-Glutamine => Ammonia. L-Glutamine + H2O <=> L-Glutamate + Ammonia (R00256, EC 3.5.1.2, 6.3.5.5). Catalysed by carbamoyl-phosphate synthase large subunit: carB; carbamoyl-phosphate synthase small subunit: carA; phosphoribosylformylglycinamidine synthase subunit PurQ / glutaminase: purQ (FIU66_02870).
- Urea => Ammonia + HCO3-. Urea + 2 H2O <=> HCO3- + 2 Ammonia (R13420, EC 3.5.1.5). Catalysed by urease subunit alpha: ureC (FIU66_12820); urease subunit beta: FIU66_12815; urease subunit gamma: FIU66_12805.
- 2-Oxoglutarate => L-Glutamate. L-Aspartate + 2-Oxoglutarate <=> Oxaloacetate + L-Glutamate (R00355, EC 2.6.1.1). Catalysed by aspartate aminotransferase: FIU66_17430, FIU66_06085; aspartate aminotransferase: FIU66_12460.

This pathway is Arginine biosynthesis - Paracoccus sp. AK26.
KEGG pathway paak00220
Class: Metabolism > Amino acid metabolism

Modules complete in this genome
- Ornithine biosynthesis, glutamate => ornithine (M00028)
- Arginine biosynthesis, ornithine => arginine (M00844)
